A KEGG organism pathway
Organism: Chlamydia psittaci NJ1 (Prokaryotes > Bacteria > Chlamydiota > Chlamydia)
The steps and any description are KEGG's general ones. This genome's genes are matched to them by orthology.

[Reaction sequence 1 (genes listed for only part of it)]
Step 1: GTP => 2,5-Diamino-6-(5-phospho-D-ribosylamino)pyrimidin-4(3H)-one. GTP + 4 H2O <=> Formate + 2,5-Diamino-6-(5-phospho-D-ribosylamino)pyrimidin-4(3H)-one + 2 Orthophosphate (R00425, EC 3.5.4.25). Catalysed by 3,4-dihydroxy 2-butanone 4-phosphate synthase / GTP cyclohydrolase II: ribB (B712_0961).
Step 2: 2,5-Diamino-6-(5-phospho-D-ribosylamino)pyrimidin-4(3H)-one => Dihydroneopterin phosphate. Reaction R11072. No gene is listed for this step.
Step 3: Dihydroneopterin phosphate => 7,8-Dihydroneopterin. Reaction R04621. No gene is listed for this step.
Step 4: 7,8-Dihydroneopterin => 6-(Hydroxymethyl)-7,8-dihydropterin. 7,8-Dihydroneopterin <=> Glycolaldehyde + 6-(Hydroxymethyl)-7,8-dihydropterin (R03504, EC 4.1.2.25). Catalysed by 7,8-dihydroneopterin aldolase/epimerase/oxygenase: folB (B712_1072).
Step 5: 6-(Hydroxymethyl)-7,8-dihydropterin => 6-Hydroxymethyl-7,8-dihydropterin diphosphate. ATP + 6-(Hydroxymethyl)-7,8-dihydropterin <=> AMP + 6-Hydroxymethyl-7,8-dihydropterin diphosphate (R03503, EC 2.7.6.3). Catalysed by 2-amino-4-hydroxy-6-hydroxymethyldihydropteridine diphosphokinase / dihydropteroate synthase: folK (B712_1071).
Step 6: From the product of step 4: 6-(Hydroxymethyl)-7,8-dihydropterin => Dihydropteroate. 6-(Hydroxymethyl)-7,8-dihydropterin + 4-Aminobenzoate <=> Dihydropteroate + H2O (R03066, EC 2.5.1.15). Catalysed by 2-amino-4-hydroxy-6-hydroxymethyldihydropteridine diphosphokinase / dihydropteroate synthase: folK.
Step 7: From the product of step 5: 6-Hydroxymethyl-7,8-dihydropterin diphosphate => Dihydropteroate. 6-Hydroxymethyl-7,8-dihydropterin diphosphate + 4-Aminobenzoate <=> Diphosphate + Dihydropteroate (R03067, EC 2.5.1.15). Catalysed by 2-amino-4-hydroxy-6-hydroxymethyldihydropteridine diphosphokinase / dihydropteroate synthase: folK.
Step 8: Dihydropteroate => Dihydrofolate. ATP + Dihydropteroate + L-Glutamate <=> ADP + Orthophosphate + Dihydrofolate (R02237, EC 6.3.2.12, 6.3.2.17). Catalysed by dihydrofolate synthase / folylpolyglutamate synthase: B712_1069.
Step 9: Dihydrofolate <=> Tetrahydrofolate. Tetrahydrofolate + NAD+ <=> Dihydrofolate + NADH + H+ (R00936, EC 1.5.1.3). Catalysed by dihydrofolate reductase: B712_1070. Alternatively: Tetrahydrofolate + NADP+ <=> Dihydrofolate + NADPH + H+ (R00939, EC 1.5.1.3). Catalysed by dihydrofolate reductase: B712_1070.

[Further reactions]
7,8-Dihydroneopterin => 7,8-Dihydroxanthopterin. 7,8-Dihydroneopterin + Oxygen <=> 7,8-Dihydroxanthopterin + Formate + Glycolaldehyde (R11037, EC 1.13.11.81). Catalysed by 7,8-dihydroneopterin aldolase/epimerase/oxygenase: folB.
7,8-Dihydroneopterin <=> 7,8-Dihydromonapterin (R11073, EC 5.1.99.8). Catalysed by 7,8-dihydroneopterin aldolase/epimerase/oxygenase: folB.
Dihydrofolate <=> Folate. Dihydrofolate + NAD+ <=> Folate + NADH + H+ (R02235, EC 1.5.1.3). Catalysed by dihydrofolate reductase: B712_1070.
Folate => Tetrahydrofolate. Tetrahydrofolate + 2 NAD+ <=> Folate + 2 NADH + 2 H+ (R00937, EC 1.5.1.3). Catalysed by dihydrofolate reductase: B712_1070.
Tetrahydrofolate <=> THF-L-glutamate. ATP + Tetrahydrofolate + L-Glutamate <=> ADP + Orthophosphate + THF-L-glutamate (R00942, EC 6.3.2.17). Catalysed by dihydrofolate synthase / folylpolyglutamate synthase: B712_1069.
Folate => Tetrahydrofolate. Tetrahydrofolate + 2 NADP+ <=> Folate + 2 NADPH + 2 H+ (R00940, EC 1.5.1.3). Catalysed by dihydrofolate reductase: B712_1070.
Dihydrofolate <=> Folate. Dihydrofolate + NADP+ <=> Folate + NADPH + H+ (R02236, EC 1.5.1.3). Catalysed by dihydrofolate reductase: B712_1070.
7,8-Dihydrobiopterin => Tetrahydrobiopterin. Tetrahydrobiopterin + NADP+ <=> 7,8-Dihydrobiopterin + NADPH + H+ (R11765, EC 1.5.1.3). Catalysed by dihydrofolate reductase: B712_1070.
THF-polyglutamate <=> THF-polyglutamate. ATP + THF-polyglutamate(n) + L-Glutamate <=> ADP + Orthophosphate + THF-polyglutamate(n+1) (R04241, EC 6.3.2.17). Catalysed by dihydrofolate synthase / folylpolyglutamate synthase: B712_1069.

[Compounds on the reference map, across all species]
GTP; Tetrahydrofolate; 5-Phospho-alpha-D-ribose 1-diphosphate; 4-Hydroxybenzoate; Chorismate; Glycolaldehyde; Dihydrobiopterin; Tetrahydrobiopterin; Dihydrofolate; Folate; 4-Aminobenzoate; Sepiapterin; Dihydropteroate; 5,6,7,8-Tetrahydromethanopterin; 6-(Hydroxymethyl)-7,8-dihydropterin; 2,5-Diamino-6-(5-phospho-D-ribosylamino)pyrimidin-4(3H)-one; Pyrimidodiazepine; 7,8-Dihydrobiopterin; THF-polyglutamate; 6-Pyruvoyltetrahydropterin; 6-Lactoyl-5,6,7,8-tetrahydropterin; 6-Hydroxymethyl-7,8-dihydropterin diphosphate; 7,8-Dihydroneopterin; 7,8-Dihydroneopterin 3'-triphosphate; Formamidopyrimidine nucleoside triphosphate; 2,5-Diaminopyrimidine nucleoside triphosphate; Molybdopterin; Dihydroneopterin phosphate; Neopterin; 7,8-Dihydromethanopterin; 2,5-Diamino-6-(5'-triphosphoryl-3',4'-trihydroxy-2'-oxopentyl)-amino-4-oxopyrimidine; Biopterin; THF-L-glutamate; 4-Amino-4-deoxychorismate; 4a-Hydroxytetrahydrobiopterin; 7-Cyano-7-carbaguanine; 7-Aminomethyl-7-carbaguanine; Molybdoenzyme molybdenum cofactor; Precursor Z; Tetrahydrosarcinapterin; Adenylated molybdopterin; Guanylyl molybdenum cofactor; 6-Carboxy-5,6,7,8-tetrahydropterin; 7-Carboxy-7-carbaguanine; L-threo-Tetrahydrobiopterin; 4-(beta-D-Ribofuranosyl)aniline 5'-phosphate; N-[(7,8-Dihydropterin-6-yl)methyl]-4-(beta-D-ribofuranosyl)aniline 5'-phosphate; 7,8-Dihydroneopterin 2'-phosphate; 7,8-Dihydroneopterin 2',3'-cyclic phosphate; 5,6,7,8-Tetrahydromonapterin; 7,8-Dihydromonapterin; 7,8-Dihydroxanthopterin; 7,8-Dihydromonapterin 3'-triphosphate; 4-(beta-D-Ribofuranosyl)phenol 5'-phosphate; (8S)-3',8-Cyclo-7,8-dihydroguanosine 5'-triphosphate; Cytidylyl molybdenum cofactor; Thio-molybdenum cofactor; 6-(1'-Hydroxy-2'-oxopropyl)-tetrahydropterin

Name of this pathway: Folate biosynthesis - Chlamydia psittaci NJ1
KEGG pathway cpsn00790
Class: Metabolism > Metabolism of cofactors and vitamins

[Related pathways]
Purine metabolism; Phenylalanine, tyrosine and tryptophan biosynthesis; One carbon pool by folate; Methane metabolism
